One subsystem of HBEC_with_HMPV_VBOF (MSBIDynamics/HMPV-Host-VBOF), a genome-scale metabolic model of Homo sapiens: 24 reactions and 21 genes.
The model file names no subsystems; reactions are grouped by the subsystem or pathway that their identifiers have in BiGG, VMH, KEGG or MetaCyc, so a group may be only a fragment of its pathway.

reaction | equation | compartment | EC | gene rule | PMID
Adenosylmethionine decarboxylase | S-Adenosyl-L-methionine + H+ → S-Adenosylmethioninamine + CO2 | cytosol | 4.1.1.50 | AMD1 | -
Spermidine synthase | S-Adenosylmethioninamine + Putrescine → 5-Methylthioadenosine + H+ + Spermidine | cytosol | 2.5.1.16 | SRM | -
5  methylthioadenosine phosphorylase | 5-Methylthioadenosine + Phosphate → 5-Methylthio-5-deoxy-D-ribose 1-phosphate + Adenine | cytosol | 2.4.2.28 | MTAP | -
5-methylthioribose-1-phosphate isomerase | 5-Methylthio-5-deoxy-D-ribose 1-phosphate ⇌ 5-Methylthio-5-deoxy-D-ribulose 1-phosphate | cytosol | 5.3.1.23 | - | -
5-Methylthio-5-deoxy-D-ribulose 1-phosphate dehydratase | 5-Methylthio-5-deoxy-D-ribulose 1-phosphate → 2,3-diketo-5-methylthio-1-phosphopentane + H2O | cytosol | 4.2.1.109 | - | -
2,3-diketo-5-methylthio-1-phosphopentane degradation reaction | 2,3-diketo-5-methylthio-1-phosphopentane + H2O + O2 → 2-keto-4-methylthiobutyrate + Formate + 2 H+ + Phosphate | cytosol | - | - | -
2-keto-4-methylthiobutyrate transamination | 2-keto-4-methylthiobutyrate + L-Glutamine + H+ → L-Glutamate + L-Methionine | cytosol | - | - | -
Carbamoyl-phosphate synthase (glutamine-hydrolysing) | 2 ATP + L-Glutamine + H2O + Bicarbonate → 2 ADP + Carbamoyl phosphate + L-Glutamate + 2 H+ + Phosphate | cytosol | 6.3.5.5 | CAD | -
Ornithine Decarboxylase | H+ + Ornithine → CO2 + Putrescine | cytosol | 4.1.1.17 | ODC1 | -
Putrescine:oxygen oxidoreductase (deaminating) | H2O + O2 + Putrescine → 4-Aminobutanal + Hydrogen peroxide + Ammonium | cytosol | 1.4.3.10, 1.4.3.6, 1.4.3.22 | AOC3 or AOC1 or AOC2 or AOC2 | -
Aminobutyraldehyde dehydrogenase | 4-Aminobutanal + H2O + Nicotinamide adenine dinucleotide → 4-Aminobutanoate + 2 H+ + Nicotinamide adenine dinucleotide - reduced | cytosol | 1.2.1.19, 1.2.1.3, 1.2.1.- | ALDH9A1 | -
L 1 Pyrroline 3 hydroxy 5 carboxylate spontaneous conversion to L 4 Hydroxyglutamate semialdehyde  mitochondrial | L 1 Pyrroline 3 hydroxy 5 carboxylate + H2O + H+ ⇌ L 4 Hydroxyglutamate semialdehyde | mitochondria | - | - | -
L 4 hydroxyglutamate semialdehyde dehydrogenase  mitochondrial | L 4 Hydroxyglutamate semialdehyde + H2O + Nicotinamide adenine dinucleotide ⇌ L erythro 4 Hydroxyglutamate + 2 H+ + Nicotinamide adenine dinucleotide - reduced | mitochondria | 1.2.1.88 | ALDH4A1 or ALDH4A1 | -
L 1 pyrroline 3 hydroxy 5 carboxylate dehydrogenase | L 1 Pyrroline 3 hydroxy 5 carboxylate + 2 H2O + Nicotinamide adenine dinucleotide → L erythro 4 Hydroxyglutamate + H+ + Nicotinamide adenine dinucleotide - reduced | mitochondria | 1.5.1.12, 1.2.1.88 | ALDH4A1 or ALDH4A1 | -
Pyrroline-5-carboxylate reductase, mitochondria | 1-Pyrroline-5-carboxylate + 2 H+ + Nicotinamide adenine dinucleotide phosphate - reduced → Nicotinamide adenine dinucleotide phosphate + L-Proline | mitochondria | 1.5.1.2 | PYCR1 or PYCR1 | -
Pyrroline-5-carboxylate reductase (m) | 1-Pyrroline-5-carboxylate + 2 H+ + Nicotinamide adenine dinucleotide - reduced → Nicotinamide adenine dinucleotide + L-Proline | mitochondria | 1.5.1.2, 1.5.99.8 | PYCR1 or PYCR1 | -
Argininosuccinate lyase | N(omega)-(L-Arginino)succinate ⇌ L-Arginine + Fumarate | cytosol | 4.3.2.1 | ASL | -
L-Arginine,NADPH:oxygen oxidoreductase (N-(omega)-hydroxyarginine-forming) | L-Arginine + H+ + Nicotinamide adenine dinucleotide phosphate - reduced + O2 → H2O + Nicotinamide adenine dinucleotide phosphate + N-(omega)-Hydroxyarginine | cytosol | 1.14.13.39 | NOS1 or NOS2 or NOS2P2 or NOS2P1 or NOS3 or NOS2 | -
Nitric Oxide Synthase (NO forming) | Nicotinamide adenine dinucleotide phosphate - reduced + 2 N-(omega)-Hydroxyarginine + 2 O2 → 2 L-Citrulline + 2 H2O + H+ + Nicotinamide adenine dinucleotide phosphate + 2 Nitric oxide | cytosol | 1.14.13.39 | NOS1 or NOS2 or NOS2P1 or NOS2P2 or NOS3 or NOS2 | -
Argininosuccinate synthase | L-Aspartate + ATP + L-Citrulline → AMP + N(omega)-(L-Arginino)succinate + H+ + Diphosphate | cytosol | 6.3.4.5 | ASS1 or ASS1 | -
Proline dehydrogenase | Flavin adenine dinucleotide oxidized + L-Proline → 1-Pyrroline-5-carboxylate + Flavin adenine dinucleotide reduced + H+ | cytosol | 1.5.-.-, 1.5.99.8 | PRODH2 | -
Pyrroline-5-carboxylate reductase | 1-Pyrroline-5-carboxylate + 2 H+ + Nicotinamide adenine dinucleotide phosphate - reduced → Nicotinamide adenine dinucleotide phosphate + L-Proline | cytosol | 1.5.1.2 | PYCR3 or PYCR2 | -
Proline oxidase  L proline  NAD | Nicotinamide adenine dinucleotide + L-Proline → 1-Pyrroline-5-carboxylate + 2 H+ + Nicotinamide adenine dinucleotide - reduced | cytosol | 1.5.1.2, 1.5.99.8 | PRODH2 | -
Pyrroline-5-carboxylate reductase(nadh) | 1-Pyrroline-5-carboxylate + 2 H+ + Nicotinamide adenine dinucleotide - reduced → Nicotinamide adenine dinucleotide + L-Proline | cytosol | 1.5.1.2, 1.5.99.8 | PYCR3 or PYCR2 | -

Subsystem: Arginine and proline metabolism